Lactobacillus rhamnosus E800 (Tjmoutinho/Lactobacillus): Histidine metabolism
Organism: Lacticaseibacillus rhamnosus
15 reactions and 15 genes.
The model file names no subsystems; reactions are grouped by the subsystem or pathway that their identifiers have in BiGG, VMH, KEGG or MetaCyc, so a group may be only a fragment of its pathway.

- 2-Oxoglutarate + L-histidinol-phosphate <=> L-Glutamate + imidazole acetol-phosphate in the cytosol. 5-Amino-2-oxopentanoate:2-oxoglutarate aminotransferase (EC 2.6.1.9), encoded by 1457191_._3_._peg_._1028 or 1457191_._3_._peg_._1039.
- H2O + N-Formyl-L-glutamate <=> L-Glutamate + Formate in the cytosol. N-Formyl-L-glutamate amidohydrolase (EC 3.5.1.68), encoded by 1457191_._3_._peg_._686.
- L-Glutamate + Formamide => H2O + N-Formimino-L-glutamate in the cytosol. N-Formimino-L-glutamate formiminohydrolase (EC 3.5.3.8), encoded by 1457191_._3_._peg_._746.
- L-Glutamate + 5-Formiminotetrahydrofolate <=> Tetrahydrofolate + N-Formimino-L-glutamate in the cytosol. 5-Formiminotetrahydrofolate:L-glutamate N-formiminotransferase (EC 2.1.2.5), encoded by 1457191_._3_._peg_._608.
- H2O + N-Formyl-L-aspartate <=> L-Aspartate + Formate in the cytosol. N-Formyl-L-aspartate amidohydrolase (EC 3.5.1.15, 3.5.1.8), encoded by 1457191_._3_._peg_._1249.
- ATP + PRPP => PPi + H+ + Phosphoribosyl-ATP in the cytosol. 1-(5-phospho-D-ribosyl)-ATP:diphosphate phospho-alpha-D-ribosyl-transferase (EC 2.4.2.17), encoded by 1457191_._3_._peg_._1029.
- H2O + Phosphoribosyl-ATP => PPi + 2 H+ + Phosphoribosyl-AMP in the cytosol. Phosphoribosyl-ATP pyrophosphohydrolase (EC 3.6.1.31), encoded by (1457191_._3_._peg_._1037 or 1457191_._3_._peg_._1038) and 1457191_._3_._peg_._1037.
- H2O + Phosphoribosyl-AMP <=> phosphoribosylformiminoaicar-phosphate in the cytosol. 1-(5-phospho-D-ribosyl)-AMP 1,6-hydrolase (EC 3.5.4.19), encoded by (1457191_._3_._peg_._1037 or 1457191_._3_._peg_._1038) and 1457191_._3_._peg_._1037.
- H+ + phosphoribosylformiminoaicar-phosphate <=> phosphoribulosylformimino-AICAR-phosphate in the cytosol. N-(5'-Phospho-D-ribosylformimino)-5-amino-1- (5''-phospho-D-ribosyl)-4-imidazolecarboxamide ketol-isomerase (EC 5.3.1.16), encoded by 1457191_._3_._peg_._1035.
- L-Glutamine + phosphoribulosylformimino-AICAR-phosphate => L-Glutamate + 2 H+ + D-erythro-imidazol-glycerol-phosphate + AICAR in the cytosol. Imidazole-glycerol-3-phosphate synthase (EC 2.4.2.-, 4.1.3.-, 4.3.2.10), encoded by 1457191_._3_._peg_._1036.
- D-erythro-imidazol-glycerol-phosphate => H2O + imidazole acetol-phosphate in the cytosol. D-erythro-1-(Imidazol-4-yl)glycerol 3-phosphate hydro-lyase (EC 4.2.1.19), encoded by 1457191_._3_._peg_._1033.
- H2O + L-histidinol-phosphate => Phosphate + L-Histidinol in the cytosol. L-Histidinol-phosphate phosphohydrolase (EC 3.1.3.15), encoded by 1457191_._3_._peg_._898.
- NAD + L-Histidinol <=> NADH + H+ + L-Histidinal in the cytosol. L-Histidinol:NAD+ oxidoreductase (EC 1.1.1.23), encoded by 1457191_._3_._peg_._1031 or 1457191_._3_._peg_._1031.
- H2O + NAD + L-Histidinal => NADH + 2 H+ + L-Histidine in the cytosol. L-Histidinal:NAD+ oxidoreductase (EC 1.1.1.23), encoded by 1457191_._3_._peg_._1031 or 1457191_._3_._peg_._1031.
- H2O + Anserine <=> beta-Alanine + 1-Methylhistidine in the cytosol. beta-Alanyl-N(pai)-methyl-L-histidine hydrolase (EC 3.4.13.20, 3.4.13.5), encoded by 1457191_._3_._peg_._1616.

Genes: 1457191_._3_._peg_._1028, 1457191_._3_._peg_._1039, 1457191_._3_._peg_._1029, 1457191_._3_._peg_._898, 1457191_._3_._peg_._1031, 1457191_._3_._peg_._686, 1457191_._3_._peg_._1037, 1457191_._3_._peg_._1038, 1457191_._3_._peg_._1616, 1457191_._3_._peg_._1035, 1457191_._3_._peg_._1249, 1457191_._3_._peg_._1036, 1457191_._3_._peg_._746, 1457191_._3_._peg_._1033, 1457191_._3_._peg_._608